One subsystem of KBase model GCF_001020955.1, a genome-scale metabolic model of Thioalkalivibrio versutus: 9 reactions and 8 genes.
The model file names no subsystems; reactions are grouped by the subsystem or pathway that their identifiers have in BiGG, VMH, KEGG or MetaCyc, so a group may be only a fragment of its pathway.

1. (R)-Glycerate:NAD+ oxidoreductase, EC 1.1.1.60
   NAD + Glycerate ⇌ NADH + H+ + Tartronate semialdehyde  (cytosol)
   Genes: TVD_RS09590 and TVD_RS12775

2. (R)-Glycerate:NADP+ oxidoreductase, EC 1.1.1.60
   NADP + Glycerate ⇌ NADPH + H+ + Tartronate semialdehyde  (cytosol)
   Genes: TVD_RS09590 and TVD_RS12775

3. hydrogen-peroxide:hydrogen-peroxide oxidoreductase, EC 1.11.1.21, 1.11.1.6
   2 H2O2 → 2 H2O + O2  (cytosol)
   Genes: TVD_RS02820 and TVD_RS03285

4. 10-Formyltetrahydrofolate amidohydrolase, EC 3.5.1.10
   H2O + 10-Formyltetrahydrofolate → Formate + H+ + Tetrahydrofolate  (cytosol)
   Genes: TVD_RS00550

5. Formate:NAD+ oxidoreductase, EC 1.17.1.9, 1.2.1.2
   NAD + Formate → NADH + CO2  (cytosol)
   Genes: TVD_RS02765

6. 2-Phosphoglycolate phosphohydrolase, EC 3.1.3.18
   H2O + 2-Phosphoglycolate → Phosphate + Glycolate  (cytosol)
   Genes: TVD_RS12515

7. Glycolate:oxygen 2-oxidoreductase, EC 1.1.3.15
   O2 + Glycolate → H2O2 + Glyoxalate  (cytosol)
   Genes: TVD_RS07480

8. glyoxylate carboxy-lyase (dimerizing; tartronate-semialdehyde-forming), EC 4.1.1.47
   2 Glyoxalate + H+ → CO2 + Tartronate semialdehyde  (cytosol)

9. glycolaldehyde:NAD+ oxidoreductase, EC 1.2.1.21
   H2O + NAD + Glycolaldehyde → NADH + 2 H+ + Glycolate  (cytosol)

Subsystem: Glyoxylate and dicarboxylate metabolism